143393.0 (lanl/friendlyNets): Exchange and demand reactions
Organism: [Eubacterium] sulci
82 reactions.

Boundary reactions, extracellular space, both ways: L-methionine R-oxide; Pb; L-alanylglycine; ala-L-Thr-L; ala-L-glu-L; Cd2+; Cbl; Cu2+; H+; chromate; Cys-Gly; K+; Gly-Met; Phosphate; L-Methionine; Zn2+; ala-L-asp-L; Gly-Phe; Spermidine; D-Methionine; Butyro-betaine; Gly-Cys; Putrescine; Gly-Gln; Allantoin; Riboflavin; Cytosine; Glycine; Na+; Thiamin; Fe2+; Acetoacetate; Butyrate; BET; Formate; Gly-Tyr; ARSENOBETAINE; L-Methionine S-oxide; Hg2+; Ala-Leu; gly-asp-L; crotonobetaine; gly-pro-L; Gly-Leu; BIOT; Vitamin B12; gly-glu-L; Ala-Gln; Uracil; L-Glutamine; met-L-ala-L; gly-asn-L; Ala-His; L-Lysine; Calomide; Ala-Ala; H2O; Mg; fe3; O2; CO2.

Boundary reactions, cytosol, leaves the system: Biomass; glycogen(n-1); S-Adenosyl-4-methylthio-2-oxobutanoate.

Boundary reactions, extracellular space, enters the system: Mn2+; Ciliatine; Deoxyadenosine; Folate; L-Tryptophan; Adenosine; Co2+; Ca2+; 8-Amino-7-oxononanoate; Heme; Dephospho-CoA; Glycogen; Cl-; L-Isoleucine; L-Valine; L-Arginine; 1,2-Diacyl-sn-glycerol dioctadecanoyl.

Boundary reactions, extracellular space, leaves the system: 7-8-Diaminononanoate.